GCA_900475675.1 (dienerlab/2026_strain_course): erythritol biosynthesis I
Organism: an organism or community that the file does not name
5 reactions and 2 genes.

1. Ethanol:NADP+ oxidoreductase, EC 1.1.1.2
   NADP + Ethanol ⇌ H+ + NADPH + Acetaldehyde  (cytosol)
   Genes: LS483403_1_204

2. Glycerol:NADP+ oxidoreductase, EC 1.1.1.21
   NADP + Glycerol ⇌ H+ + NADPH + D-Glyceraldehyde  (cytosol)
   Genes: LS483403_1_204 or LS483403_1_976

3. (R)-Mevalonate:NADP+ oxidoreductase, EC 1.1.1.2
   NADPH + Mevaldate → NADP + Mevalonic acid  (cytosol)
   Genes: LS483403_1_204

4. indole-3-ethanol:NADP+ oxidoreductase, EC 1.1.1.2
   NADP + Tryptophol ⇌ H+ + NADPH + Indoleacetaldehyde  (cytosol)
   Genes: LS483403_1_204

5. 6-Hydroxyhexanoate:NADP+ oxidoreductase, EC 1.1.1.2
   NADP + 6-Hydroxyhexanoate ⇌ H+ + NADPH + 6-Oxohexanoate  (cytosol)
   Genes: LS483403_1_204

Genes: LS483403_1_204, LS483403_1_976